One subsystem of Generated by homology with MetaCyc database (JunGeng/Microbiota-D3), a genome-scale metabolic model of an organism or community that the file does not name: 7 reactions and 10 genes.

1. 4-hydroxy-tetrahydrodipicolinate synthase, EC 4.3.3.7
   L-aspartate 4-semialdehyde + pyruvate → (2S,4S)-4-hydroxy-2,3,4,5-tetrahydrodipicolinate + H+ + H2O  (system)
   Genes: WP_024852394.1 or WP_024852785.1
   Evidence: PMID 20503968

2. 4-hydroxy-tetrahydrodipicolinate reductase, EC 1.17.1.8
   (2S,4S)-4-hydroxy-2,3,4,5-tetrahydrodipicolinate + NADH-P-OR-NOP + H+ → (S)-2,3,4,5-tetrahydrodipicolinate + NAD(P)+ + H2O  (system)
   Genes: WP_024852784.1
   Evidence: PMID 4378965

3. L,L-diaminopimelate aminotransferase, EC 2.6.1.83
   2-oxoglutarate + L,L-diaminopimelate ⇌ (S)-2,3,4,5-tetrahydrodipicolinate + L-glutamate + H+ + H2O  (system)
   Genes: WP_004841421.1

4. diaminopimelate epimerase, EC 5.1.1.7
   L,L-diaminopimelate ⇌ meso-diaminopimelate  (system)
   Genes: WP_022038593.1 or WP_024853250.1

5. diaminopimelate decarboxylase, EC 4.1.1.20
   meso-diaminopimelate + H+ → CO2 + L-lysine  (system)
   Genes: WP_024852451.1

6. aspartate kinase;aspartokinase, EC 2.7.2.4
   ATP + L-aspartate → ADP + L-aspartyl-4-phosphate  (system)
   Genes: WP_024852345.1 or WP_024852776.1

7. aspartate semialdehyde dehydrogenase;aspartate-beta-semialdehyde dehydrogenase;aspartate-semialdehyde dehydrogenase, EC 1.2.1.11
   L-aspartate 4-semialdehyde + NADP+ + phosphate ⇌ L-aspartyl-4-phosphate + NADPH + H+  (system)
   Genes: WP_009244462.1

Subsystem: L-lysine biosynthesis VI